Organism: Rattus norvegicus
Category: Metabolic

## Description
A triglyceride (TG, triacylglycerol, TAG, or triacylglyceride) is an ester derived from glycerol and three fatty acids. Triglycerides are the main constituents of body fat in humans and other animals, as well as vegetable fat. They are also present in the blood to enable the bidirectional transference of adipose fat and blood glucose from the liver, and are a major component of human skin oils (Wikipedia). De novo biosynthesis of triglycerides is also known as the phosphatidic acid pathway, and it is mainly associated with the liver and adipose tissue. All membrane-localized enzymes are coloured dark green in the image. First, dihydroxyacetone phosphate (or glycerone phosphate) from glycolysis is used by the cytosolic enzyme glycerol-3-phosphate dehydrogenase [NAD(+)] to synthesize sn-glycerol 3-phosphate. Second, the mitochondrial outer membrane enzyme glycerol-3-phosphate acyltransferase esterifies an acyl-group to the sn-1 position of sn-glycerol 3-phosphate to form 1-acyl-sn-glycerol 3-phosphate (lysophosphatidic acid or LPA). The next three steps are localized to the endoplasmic reticulum membrane. The enzyme 1-acyl-sn-glycerol-3-phosphate acyltransferase converts LPA into phosphatidic acid (1,2-diacyl-sn-glycerol 3-phosphate) by esterifying an acyl-group to the sn-2 position of the glycerol backbone. Next, magnesium-dependent phosphatidate phosphatase catalyzes the conversion of phosphatidic acid into diacylglycerol. Last, the enzyme diacylglycerol O-acyltransferase synthesizes triacylglycerol from diacylglycerol and a fatty acyl-CoA.

## Reactions
1. NADH + Dihydroxyacetone phosphate + Hydrogen Ion => NAD + Glycerol 3-phosphate; catalyst: Glycerol-3-phosphate dehydrogenase [NAD(+)], cytoplasmic (Gpd1l)
2. Palmitoleyl-CoA + Glycerol 3-phosphate => Coenzyme A + LPA(16:1(9Z)/0:0); catalyst: Glycerol-3-phosphate acyltransferase 2, mitochondrial (Gpat2)
3. Transport: LPA(16:1(9Z)/0:0) [Mitochondrial Outer Membrane] => LPA(16:1(9Z)/0:0) [Endoplasmic Reticulum Membrane]
4. LPA(16:1(9Z)/0:0) + Dihomo-gamma-Linolenoyl-CoA => Coenzyme A + PA(16:1(9Z)/20:3(8Z,11Z,14Z)); catalyst: 1-acylglycerol-3-phosphate O-acyltransferase 1
5. Water + PA(16:1(9Z)/20:3(8Z,11Z,14Z)) => Phosphate + DG(16:1(9Z)/20:3(8Z,11Z,14Z)/0:0); catalyst: Lipin 2
6. Docosanoyl-CoA + DG(16:1(9Z)/20:3(8Z,11Z,14Z)/0:0) => Coenzyme A + TG(16:1(9Z)/20:3(8Z,11Z,14Z)/22:0); catalyst: Diacylglycerol O-acyltransferase (Dgat1)

## Linked pathways
Glycolysis via Dihydroxyacetone phosphate

## Proteins
Glycerol-3-phosphate dehydrogenase [NAD(+)] (Gpd1l, D3ZAP9); Glycerol-3-phosphate acyltransferase 2, mitochondrial (Gpat2, D3ZI76); 1-acylglycerol-3-phosphate O-acyltransferase 1; Lipin 2; Diacylglycerol O-acyltransferase 1 (Dgat1, Q9ERM3)

## Metabolites
Coenzyme A; DG(16:1(9Z)/20:3(8Z,11Z,14Z)/0:0); Dihomo-gamma-Linolenoyl-CoA; Dihydroxyacetone phosphate; Docosanoyl-CoA; Glycerol 3-phosphate; Hydrogen Ion; LPA(16:1(9Z)/0:0); NAD; NADH; PA(16:1(9Z)/20:3(8Z,11Z,14Z)); Palmitoleyl-CoA; Phosphate; TG(16:1(9Z)/20:3(8Z,11Z,14Z)/22:0); Water

Pathway: De Novo Triacylglycerol Biosynthesis TG(16:1(9Z)/20:3(8Z,11Z,14Z)/22:0) (SMP0089723, PW090743)